A KEGG organism pathway
Organism: Thalassolituus oleivorans R6-15 (Prokaryotes > Bacteria > other Gammaproteobacteria > Thalassolituus)
Derived from the reference map by orthology, which does not show that the pathway is active here.

Genes:
rpoB (R615_16215): DNA-directed RNA polymerase subunit beta [K03043; EC 2.7.7.6]
R615_16210: DNA-directed RNA polymerase subunit beta' [K03046; EC 2.7.7.6]
R615_16060: DNA-directed RNA polymerase subunit alpha [K03040; EC 2.7.7.6]
R615_00880: DNA-directed RNA polymerase subunit omega [K03060; EC 2.7.7.6]

This pathway is RNA polymerase - Thalassolituus oleivorans R6-15.
KEGG pathway tor03020
Class: Genetic Information Processing > Transcription
